GDP-DDmanHep biosynthesis, sedoheptulose-7P => GDP-DDmanHep in an organism or community that the file does not name
Subsystem of kegg_model (ArnaudBelcour/kegg2bipartitegraph), a genome-scale metabolic model of an organism or community that the file does not name. It holds 4 reactions and 4 genes.

- Sedoheptulose 7-phosphate => D-glycero-alpha-D-manno-Heptose 7-phosphate in the cytosol. D-glycero-alpha-D-manno-heptose 7-phosphate aldose-ketose-isomerase, encoded by K03271.
- D-glycero-alpha-D-manno-Heptose 7-phosphate + ATP => D-glycero-alpha-D-manno-Heptose 1,7-bisphosphate + ADP in the cytosol. ATP:D-glycero-alpha-D-manno-heptose 7-phosphate 1-phosphotransferase, encoded by K07031.
- D-glycero-alpha-D-manno-Heptose 1,7-bisphosphate + H2O => D-glycero-alpha-D-manno-Heptose 1-phosphate + Orthophosphate in the cytosol. D-glycero-alpha-D-manno-heptose 1,7-bisphosphate 7-phosphohydrolase, encoded by K03273.
- D-glycero-alpha-D-manno-Heptose 1-phosphate + GTP => GDP-D-glycero-alpha-D-manno-heptose + Diphosphate in the cytosol. GTP:D-glycero-alpha-D-manno-heptose 1-phosphate guanylyltransferase, encoded by K15669.